Glycine, serine and threonine metabolism in Lactobacillus delbrueckii subsp. bulgaricus 2038
Subsystem of Lactobacillus delbrueckii subsp. bulgaricus 2038 (Tjmoutinho/Lactobacillus), a genome-scale metabolic model of Lactobacillus delbrueckii subsp. bulgaricus 2038. It holds 17 reactions and 21 genes.
The model file names no subsystems; reactions are grouped by the subsystem or pathway that their identifiers have in BiGG, VMH, KEGG or MetaCyc, so a group may be only a fragment of its pathway.

reaction | equation | compartment | EC | gene rule | PMID
rxn00337_c: ATP:L-aspartate 4-phosphotransferase | ATP + L-Aspartate <-> ADP + 4-Phospho-L-aspartate | cytosol | 2.7.2.4 | 353496_._3_._peg_._1030 or 353496_._3_._peg_._1273 | -
rxn01643_c: L-Aspartate-4-semialdehyde:NADP+ oxidoreductase (phosphorylating) | NADPH + H+ + 4-Phospho-L-aspartate -> NADP + Phosphate + L-Aspartate4-semialdehyde | cytosol | 1.2.1.11 | 353496_._3_._peg_._1272 or 353496_._3_._peg_._1272 | -
rxn01301_c: L-Homoserine:NAD+ oxidoreductase | NAD + L-Homoserine <-> NADH + H+ + L-Aspartate4-semialdehyde | cytosol | 1.1.1.3 | 353496_._3_._peg_._1274 or 353496_._3_._peg_._1274 | -
rxn01302_c: L-Homoserine:NADP+ oxidoreductase | NADP + L-Homoserine <-> NADPH + H+ + L-Aspartate4-semialdehyde | cytosol | 1.1.1.3 | 353496_._3_._peg_._1274 or 353496_._3_._peg_._1274 | -
rxn01102_c: ATP:(R)-glycerate 3-phosphotransferase | ATP + Glycerate <-> ADP + H+ + 3-Phosphoglycerate | cytosol | 2.7.1.31 | 353496_._3_._peg_._976 or 353496_._3_._peg_._27 | -
rxn01101_c: 3-Phospho-D-glycerate:NAD+ 2-oxidoreductase | NAD + 3-Phosphoglycerate <-> NADH + H+ + 3-Phosphonooxypyruvate | cytosol | 1.1.1.95 | (353496_._3_._peg_._1080 or 353496_._3_._peg_._965) or 353496_._3_._peg_._966 | -
rxn02914_c: 3-Phosphoserine:2-oxoglutarate aminotransferase | 2-Oxoglutarate + phosphoserine <-> L-Glutamate + 3-Phosphonooxypyruvate | cytosol | 2.6.1.52 | 353496_._3_._peg_._967 | -
rxn01013_c: D-Glycerate:NADP+ 2-oxidoreductase | NADP + Glycerate <-> NADPH + H+ + Hydroxypyruvate | cytosol | 1.1.1.79, 1.1.1.81 | 353496_._3_._peg_._756 or 353496_._3_._peg_._756 | -
rxn01011_c: D-Glycerate:NAD+ 2-oxidoreductase | NAD + Glycerate <-> NADH + H+ + Hydroxypyruvate | cytosol | 1.1.1.26, 1.1.1.29, 1.1.1.81 | 353496_._3_._peg_._756 or 353496_._3_._peg_._756 or 353496_._3_._peg_._756 | -
rxn01300_c: ATP:L-homoserine O-phosphotransferase | ATP + L-Homoserine <-> ADP + H+ + O-Phospho-L-homoserine | cytosol | 2.7.1.39 | 353496_._3_._peg_._1631 | -
rxn01069_c: O-phospho-L-homoserine phosphate-lyase (adding water;L-threonine-forming) | H2O + O-Phospho-L-homoserine -> Phosphate + L-Threonine | cytosol | 4.2.3.1, 4.2.99.2 | 353496_._3_._peg_._1632 | -
rxn12191_c: rxn12191 | NADP + Choline <-> NADPH + H+ + Betaine aldehyde | cytosol | 1.1.1.-, 1.1.1.1 | 353496_._3_._peg_._1591 or 353496_._3_._peg_._1592 or 353496_._3_._peg_._847 or 353496_._3_._peg_._848 or 353496_._3_._peg_._849 | -
rxn10770_c: choline dehydrogenase | NAD + Choline <-> NADH + H+ + Betaine aldehyde | cytosol | 1.1.1.1 | 353496_._3_._peg_._1591 or 353496_._3_._peg_._1592 or 353496_._3_._peg_._847 or 353496_._3_._peg_._848 or 353496_._3_._peg_._849 | -
rxn05909_c: L-serine hydro-lyase (adding hydrogen sulfide, L-cysteine-forming) | L-Serine + H+ + H2S <-> H2O + L-Cysteine | cytosol | 4.2.1.22 | 353496_._3_._peg_._1251 | -
rxn06600_c: S-aminomethyldihydrolipoylprotein:(6S)-tetrahydrofolate aminomethyltransferase (ammonia-forming) | Tetrahydrofolate + S-Aminomethyldihydrolipoylprotein -> NH3 + 5-10-Methylenetetrahydrofolate + Dihydrolipolprotein | cytosol | 2.1.2.10 | 353496_._3_._peg_._1351 | -
rxn00742_c: L-cystathionine cysteine-lyase (deaminating; 2-oxobutanoate-forming) | H2O + Cystathionine -> NH3 + L-Cysteine + 2-Oxobutyrate | cytosol | 4.4.1.1 | 353496_._3_._peg_._1252 | -
rxn00270_c: S-Adenosyl-L-methionine:glycine N-methyltransferase | S-Adenosyl-homocysteine + H+ + Sarcosine -> S-Adenosyl-L-methionine + Glycine | cytosol | 2.1.1.156, 2.1.1.162, 2.1.1.20 | - | -